One subsystem of The Consensus Genome-Scale Metabolic Model of Yeast (hongzhonglu/digital_cell_course), a genome-scale metabolic model of Saccharomyces cerevisiae S288C: 3 reactions and 1 gene.

reaction | equation | compartment | EC | gene rule | PMID
spontaneous cis-aconitate(3-) to trans-aconitate | cis-aconitate ⇌ trans-aconitate | mitochondrion | - | - | 11329290
spontaneous cis-aconitate(3-) to trans-aconitate | cis-aconitate ⇌ trans-aconitate | cytoplasm | - | - | 11329290
4-hydroxy-4-methyl-2-oxoglutarate pyruvate-lyase (pyruvate-forming) | 4-hydroxy-4-methyl-2-oxoglutarate ⇌ 2 pyruvate | cytoplasm | 4.1.3.17, 4.1.1.3 | YER010C | -

Subsystem: C5-branched dibasic acid metabolism